Gut microbiome atlas model msp_0671: Porphyrin and chlorophyll metabolism
Organism: Turicibacter sanguinis 1 (metagenomic species pangenome msp_0671)
31 reactions.
The model file names no subsystems; reactions are grouped by the subsystem or pathway that their identifiers have in BiGG, VMH, KEGG or MetaCyc, so a group may be only a fragment of its pathway.

reaction | equation | compartment | EC | gene rule | PMID
rxn00029: 5-Aminolevulinate hydro-lyase(adding 5-aminolevulinate and | 2 5-Aminolevulinate → 2 H2O + H+ + Porphobilinogen | cytosol | 4.2.1.24 | - | -
rxn00060: Porphobilinogen ammonia-lyase (polymerizing) | H2O + 4 Porphobilinogen → 4 NH3 + Hydroxymethylbilane | cytosol | 2.5.1.61, 4.3.1.8 | - | -
rxn02264: Hydroxymethylbilane hydro-lyase(cyclizing) | Hydroxymethylbilane ⇌ H2O + UroporphyrinogenIII | cytosol | 4.2.1.75 | - | -
rxn02287: S-Adenosyl-L-methionine:uroporphyrin-III C-methyltransferase | 2 S-Adenosyl-L-methionine + UroporphyrinogenIII ⇌ 2 S-Adenosyl-homocysteine + 2 H+ + Precorrin 2 | cytosol | 2.1.1.107 | - | -
rxn02959: S-adenosyl-L-methionine:magnesium-protoporphyrin-IX | S-Adenosyl-L-methionine + Mg-protoporphyrin IX ⇌ S-Adenosyl-homocysteine + Mg-Protoporphyrin IX 13-monomethyl ester | cytosol | 2.1.1.11 | - | -
rxn07587 | S-Adenosyl-homocysteine + H+ + Cobalt-precorrin 6 → S-Adenosyl-L-methionine + Cobalt-precorrin 5B | cytosol | 2.1.1.195 | - | -
rxn04704: coproporphyrinogen-III:S-adenosyl-L-methionine | 2 S-Adenosyl-L-methionine + CoproporphyrinogenIII ⇌ 2 CO2 + 2 L-Methionine + ProtoporphyrinogenIX + 2 5'-Deoxyadenosine | cytosol | 1.3.99.22 | - | -
rxn02288: Uroporphyrinogen-III carboxy-lyase | 4 H+ + UroporphyrinogenIII ⇌ 4 CO2 + CoproporphyrinogenIII | cytosol | 4.1.1.37 | - | -
rxn02303: Coproporphyrinogen:oxygen oxidoreductase(decarboxylating) | O2 + 2 H+ + CoproporphyrinogenIII → 2 H2O + 2 CO2 + ProtoporphyrinogenIX | cytosol | 1.3.3.3 | - | -
rxn01629: (S)-4-Amino-5-oxopentanoate 4,5-aminomutase | 5-Aminolevulinate ⇌ L-Glutamate1-semialdehyde | cytosol | 5.4.3.8 | - | -
rxn06591: L-glutamate-semialdehyde: NADP+ | NADPH + H+ + L-Glutamyl-tRNA-Glu ⇌ NADP + L-Glutamate1-semialdehyde + tRNA-Glu | cytosol | 1.2.1.70 | - | -
rxn06937: L-Glutamate:tRNA(Glu) ligase (AMP-forming) | ATP + L-Glutamate + H+ + tRNA-Glu → PPi + AMP + L-Glutamyl-tRNA-Glu | cytosol | 6.1.1.17, 6.1.1.24 | - | -
rxn02056: S-Adenosyl-L-methionine:uroporphyrin-III C-methyltransferase | 2 H+ + Siroheme → Sirohydrochlorin + Fe2+ | cytosol | 4.99.1.4 | - | -
rxn02774: S-Adenosyl-L-methionine:uroporphyrin-III C-methyltransferase | NADH + H+ + Sirohydrochlorin → NAD + Precorrin 2 | cytosol | 1.3.1.76, 2.1.1.107 | - | -
rxn02897: Nicotinate-nucleotide:dimethylbenzimidazole | Nicotinate ribonucleotide + Dimethylbenzimidazole ⇌ H+ + Niacin + alpha-Ribazole 5'-phosphate | cytosol | 2.4.2.21 | - | -
rxn03150: alpha-ribazole 5-phosphate phosphatase | H2O + alpha-Ribazole 5'-phosphate → Phosphate + H+ + alpha-Ribazole | cytosol | 3.1.3.73 | - | -
rxn03538: Adenosylcobalamin 5'-phosphate synthase | alpha-Ribazole + Adenosylcobinamide-GDP ⇌ GMP + Calomide | cytosol | 2.7.8.26 | - | -
rxn08194: cob(I)alamin adenosyltransferase | ATP + Cbl ⇌ Calomide + Triphosphate | cytosol | 2.5.1.17 | - | -
rxn03535: ATP:cob(I)yrinic acid-a,c-diamide Cobeta-adenosyltransferase | Triphosphate + Adenosyl cobyrinate diamide → ATP + Cob(I)yrinate diamide | cytosol | 2.5.1.17 | - | -
rxn05029: ATP:cobinamide Cobeta-adenosyltransferase | Triphosphate + Adenosyl cobinamide → ATP + Cobinamide | cytosol | 2.5.1.17 | - | -
rxn03384: Uroporphyrinogen I carboxy-lyase | 4 H+ + UroporphyrinogenI ⇌ 4 CO2 + CoproporphyrinogenI | cytosol | 4.1.1.37 | - | -
rxn03492: precorrin-6Y:NADP+ oxidoreductase | NADP + Precorrin 6B ⇌ NADPH + H+ + Precorrin 6A | cytosol | 1.3.1.54 | - | -
rxn03540: adenosylcobyric acid synthase (glutamine-hydrolysing) | 4 H2O + 4 ATP + 4 L-Glutamine + Adenosyl cobyrinate diamide ⇌ 4 ADP + 4 Phosphate + 4 L-Glutamate + 4 H+ + Adenosylcobyric acid | cytosol | 6.3.5.10 | - | -
rxn04384: adenosylcobyric acid:(R)-1-aminopropan-2-yl phosphate ligase | ATP + (R)-1-Aminopropan-2-yl phosphate + Adenosylcobyric acid ⇌ ADP + Phosphate + 2 H+ + Adenosyl cobinamide phosphate | cytosol | 6.3.1.10 | - | -
rxn03536: Adenosyl cobinamide kinase | ADP + H+ + Adenosyl cobinamide phosphate → ATP + Adenosyl cobinamide | cytosol | 2.7.1.156 | - | -
rxn05054: adenosylcobyric acid:(R)-1-aminopropan-2-ol ligase (ADP-forming) | ADP + Phosphate + H+ + Adenosyl cobinamide → ATP + 1-Aminopropan-2-ol + Adenosylcobyric acid | cytosol | 6.3.1.10 | - | -
rxn03537: Adenosyl cobinamide phosphate guanyltransferase | GTP + H+ + Adenosyl cobinamide phosphate ⇌ PPi + Adenosylcobinamide-GDP | cytosol | 2.7.7.62 | - | -
rxn04413 | GDP + H+ + Adenosyl cobinamide phosphate → GTP + Adenosyl cobinamide | cytosol | 2.7.1.156 | - | -
rxn04045: sirohydrochlorin cobalt-lyase | Cobalt-precorrin 2 → 2 H+ + Co2+ + Sirohydrochlorin | cytosol | 4.99.1.3 | - | -
rxn04050: precorrin-6A reductase | NADPH + H+ + Cobalt-precorrin 6 ⇌ NADP + Cobalt-precorrin 6B | cytosol | 1.3.1.54 | - | -
rxn04385: L-threonine-O-3-phosphate carboxy-lyase | H+ + L-Threonine phosphate → CO2 + (R)-1-Aminopropan-2-yl phosphate | cytosol | 4.1.1.81 | - | -